Glutamate metabolism in Actinomyces turicensis ACS-279-V-Col4
Subsystem of AGORA 1.03 Actinomyces turicensis ACS-279-V-Col4, a genome-scale metabolic model of Actinomyces turicensis ACS-279-V-Col4. It holds 6 reactions and 6 genes.

- D-Glutamate ⇌ L-glutamate(1-) in the cytosol. glutamate racemase (EC 5.1.1.3), encoded by 883077.3.peg.1667.
- ATP + L-glutamate(1-) + Ammonium → ADP + L-glutamine + H+ + phosphate in the cytosol. Glutamine Synthetase (EC 6.3.1.2), encoded by 883077.3.peg.862 or 883077.3.peg.916.
- L-glutamine + H2O → L-glutamate(1-) + Ammonium in the cytosol. glutaminase (EC 1.4.1.13, 1.4.7.1, 3.5.1.2), encoded by g.28017.CDS.1064.
- L-glutamate(1-) + H2O + NADP+ ⇌ 2-Oxoglutarate + H+ + NADPH + Ammonium in the cytosol. glutamate dehydrogenase (NADP) (EC 1.4.1.13, 1.4.1.3, 1.4.1.4), encoded by 883077.3.peg.732.
- 1-Pyrroline-5-carboxylate + 2 H2O + NAD+ → L-glutamate(1-) + H+ + NADH in the cytosol. 1-pyrroline-5-carboxylate dehydrogenase (EC 1.2.1.88, 1.5.1.12), encoded by g.28017.CDS.73.
- L-Glutamate 5-semialdehyde + H2O + NAD+ → L-glutamate(1-) + 2 H+ + NADH in the cytosol. 1-pyrroline-5-carboxylate dehydrogenase (EC 1.2.1.88, 1.5.1.12), encoded by g.28017.CDS.73.

Genes: 883077.3.peg.862, 883077.3.peg.916, 883077.3.peg.732, g.28017.CDS.1064, 883077.3.peg.1667, g.28017.CDS.73